Secondary bile acid biosynthesis - Escherichia coli O17:K52:H18 UMN026 (ExPEC)
KEGG pathway eum00121
Organism: Escherichia coli O17:K52:H18 UMN026 (ExPEC) (Prokaryotes > Bacteria > Enterobacteria > Escherichia)
Derived from the reference map by orthology, which does not show that the pathway is active here.
Class: Metabolism > Lipid metabolism

The secondary bile acids are derived from the primary bile acids by the enzymatic action of intestinal bacteria through the process of deconjugation and dehydroxylation. The secondary bile acids in humans include deoxycholic acid and lithocholic acid, formed from the 7alpha-dehydroxylation of cholic acid and chenodeoxycholic acid, respectively.

Genes:
  hdhA (ECUMN_1909): 7-alpha-hydroxysteroid dehydrogenase, NAD-dependent [K00076; EC 1.1.1.159]
